Deinococcus radiodurans R1 SEED model (ModelSEED/ProjectNotebooks): Glycolysis and Gluconeogenesis
Organism: Deinococcus radiodurans R1 = ATCC 13939 = DSM 20539
4 reactions and 4 genes.

1. D-Glyceraldehyde-3-phosphate:NAD+ oxidoreductase(phosphorylating) (rxn00781), EC 1.2.1.12
   NAD + Phosphate + Glyceraldehyde3-phosphate <=> NADH + 1,3-Bisphospho-D-glycerate  (cytosol)
   Genes: peg.1525

2. ATP:3-phospho-D-glycerate 1-phosphotransferase (rxn01100), EC 2.7.2.3
   ATP + H+ + 3-Phosphoglycerate <=> ADP + 1,3-Bisphospho-D-glycerate  (cytosol)
   Genes: peg.1524

3. 2-Phospho-D-glycerate hydro-lyase (rxn00459), EC 4.2.1.11
   2-Phospho-D-glycerate <=> H2O + Phosphoenolpyruvate  (cytosol)
   Genes: peg.2814

4. D-Fructose-1,6-bisphosphate 1-phosphohydrolase (rxn00549), EC 3.1.3.11
   H2O + D-fructose-1,6-bisphosphate => Phosphate + H+ + D-fructose-6-phosphate  (cytosol)
   Genes: peg.2195

Genes: peg.1525, peg.2814, peg.1524, peg.2195